One subsystem of lane122s000537_shovill (franciscozorrilla/soil_auxo), a genome-scale metabolic model of an organism or community that the file does not name: 4 reactions and 10 genes.
The model file names no subsystems; reactions are grouped by the subsystem or pathway that their identifiers have in BiGG, VMH, KEGG or MetaCyc, so a group may be only a fragment of its pathway.

1. Fatty acid biosynthesis (n-C14:1)
   Dodecanoyl-ACP (n-C12:0ACP) + 2 H+ + Malonyl-[acyl-carrier protein] + NADPH => Acyl carrier protein + CO2 + H2O + NADP+ + Cis-tetradec-7-enoyl-[acyl-carrier protein] (n-C14:1)  (cytosol)
   Genes: (contig00001_480 and contig00004_161) or (contig00004_161 and contig00010_184)

2. B-ketoacyl synthetase (octadecanoate), EC 2.3.1.41
   Acetyl-CoA + 23 H+ + 8 Malonyl CoA + 16 NADPH => 8 CO2 + 9 CoA + 7 H2O + 16 NADP+ + Octadecanoate (n-C18:0)  (cytosol)
   Genes: (contig00001_812 and contig00001_814 and contig00001_815 and contig00001_816) or (contig00001_812 and contig00001_814 and contig00001_815 and contig00002_664 and contig00003_636 and contig00009_69)

3. B-ketoacyl synthetase (n-C18:1)
   Acetyl-CoA + 22 H+ + 8 Malonyl CoA + 15 NADPH => 8 CO2 + 9 CoA + 7 H2O + 15 NADP+ + Octadecenoate (n-C18:1)  (cytosol)
   Genes: (contig00001_812 and contig00001_814 and contig00001_815 and contig00001_816) or (contig00001_812 and contig00001_814 and contig00001_815 and contig00002_664 and contig00003_636 and contig00009_69)

4. B-ketoacyl synthetase (n-C16:1)
   Acetyl-CoA + 19 H+ + 7 Malonyl CoA + 13 NADPH => 7 CO2 + 8 CoA + 6 H2O + Hexadecenoate (n-C16:1) + 13 NADP+  (cytosol)
   Genes: (contig00001_812 and contig00001_814 and contig00001_815 and contig00001_816) or (contig00001_812 and contig00001_814 and contig00001_815 and contig00002_664 and contig00003_636 and contig00009_69)

Subsystem: Fatty acid synthesis